# Metabolic pathways - Dickeya poaceiphila (part 9 of 9)
KEGG pathway dic01100
Organism: Dickeya poaceiphila (Prokaryotes > Bacteria > Enterobacteria > Dickeya)
Genes are placed on KEGG's reference pathway by orthology. The organism may not use every step.

Further reactions
  Deoxycytidine <=> dCMP. dCMP + H2O <=> Deoxycytidine + Orthophosphate (R01664, EC 3.1.3.5, 3.1.3.89). Catalysed by 5'-deoxynucleotidase: Dpoa569_0001160, Dpoa569_001138; 5'-nucleotidase / UDP-sugar diphosphatase: Dpoa569_0002685, Dpoa569_002663.
  Pyridoxal <=> Pyridoxamine. Pyridoxamine + H2O + Oxygen <=> Pyridoxal + Ammonia + Hydrogen peroxide (R01710, EC 1.4.3.5). Catalysed by pyridoxamine 5'-phosphate oxidase: pdxH.
  Pyridoxal <=> Pyridoxine. Pyridoxine + Oxygen <=> Pyridoxal + Hydrogen peroxide (R01711, EC 1.4.3.5). Catalysed by pyridoxamine 5'-phosphate oxidase: pdxH.
  (R)-S-Lactoylglutathione <=> (R)-Lactate. (R)-S-Lactoylglutathione + H2O <=> Glutathione + (R)-Lactate (R01736, EC 3.1.2.6). Catalysed by hydroxyacylglutathione hydrolase: gloB (Dpoa569_000821), Dpoa569_001537.
  2-Keto-D-gluconic acid <=> D-Gluconic acid. D-Gluconic acid + NADP+ <=> 2-Keto-D-gluconic acid + NADPH + H+ (R01739, EC 1.1.1.215). Catalysed by glyoxylate/hydroxypyruvate/2-ketogluconate reductase: ghrB.
  O-Acetyl-L-homoserine <=> L-Homoserine. Acetyl-CoA + L-Homoserine <=> CoA + O-Acetyl-L-homoserine (R01776, EC 2.3.1.31). Catalysed by homoserine O-acetyltransferase/O-succinyltransferase: Dpoa569_003564; homoserine O-succinyltransferase/O-acetyltransferase: metA.
  D-Glucosamine <=> D-Glucosamine 6-phosphate. ATP + D-Glucosamine <=> ADP + D-Glucosamine 6-phosphate (R01961, EC 2.7.1.8). Catalysed by glucosamine kinase: Dpoa569_000648, Dpoa569_000649.
  O-Acetyl-L-homoserine <=> L-Homocysteine. O-Acetyl-L-homoserine + Thiosulfate + Thioredoxin + H+ <=> L-Homocysteine + Sulfite + Thioredoxin disulfide + Acetate (R02026). Catalysed by cystathionine gamma-synthase: metB; O-acetylhomoserine (thiol)-lyase: Dpoa569_000869.
  Mannitol <=> D-Mannitol 1-phosphate. D-Mannitol 1-phosphate + H2O <=> Mannitol + Orthophosphate (R02167, EC 3.1.3.22). Catalysed by mannitol-1-/sugar-/sorbitol-6-phosphatase: Dpoa569_001136.
  D-Mannitol 1-phosphate <=> D-Fructose 6-phosphate. D-Mannitol 1-phosphate + NAD+ <=> D-Fructose 6-phosphate + NADH + H+ (R00758, EC 1.1.1.17). Catalysed by mannitol-1-phosphate 5-dehydrogenase: Dpoa569_003839.
  Arachidonate <=> Phosphatidylcholine. Phosphatidylcholine + H2O <=> 1-Acyl-sn-glycero-3-phosphocholine + Arachidonate (R01317, EC 3.1.1.4). Catalysed by phospholipase A1/A2: pldA.
  Nicotinamide-beta-riboside <=> Nicotinamide. Nicotinamide-beta-riboside + Orthophosphate <=> Nicotinamide + alpha-D-Ribose 1-phosphate (R02294, EC 2.4.2.1). Catalysed by purine-nucleoside phosphorylase: deoD.
  Nicotinamide-beta-riboside <=> Nicotinamide D-ribonucleotide. Nicotinamide D-ribonucleotide + H2O <=> Nicotinamide-beta-riboside + Orthophosphate (R02323, EC 3.1.3.5). Catalysed by 5'-nucleotidase / UDP-sugar diphosphatase: Dpoa569_0002685, Dpoa569_002663.
  Nicotinamide D-ribonucleotide <=> NAD+. NAD+ + H2O <=> AMP + Nicotinamide D-ribonucleotide (R00103, EC 3.6.1.22, 3.6.1.9). Catalysed by NAD+ diphosphatase: nudC; nucleoside triphosphate diphosphatase: mazG.
  Nicotinamide D-ribonucleotide <=> NAD+. ATP + Nicotinamide D-ribonucleotide <=> Diphosphate + NAD+ (R00137, EC 2.7.7.1, 2.7.7.18). Catalysed by nicotinate-nucleotide adenylyltransferase: nadD; HTH-type transcriptional regulator, transcriptional repressor of NAD biosynthesis genes: nadR.
  Nicotinamide D-ribonucleotide <=> Nicotinate D-ribonucleotide. Nicotinamide D-ribonucleotide + H2O <=> Nicotinate D-ribonucleotide + Ammonia (R02322, EC 3.5.1.42). Catalysed by nicotinamide-nucleotide amidase: pncC (Dpoa569_0003098), pncC (Dpoa569_003076).
  Nicotinamide-beta-riboside <=> Nicotinamide D-ribonucleotide. ATP + Nicotinamide-beta-riboside <=> ADP + Nicotinamide D-ribonucleotide (R02324, EC 2.7.1.22). Catalysed by HTH-type transcriptional regulator, transcriptional repressor of NAD biosynthesis genes: nadR.
  L-Rhamnose <=> L-Rhamnulose (R02437, EC 5.3.1.14). Catalysed by L-rhamnose isomerase: Dpoa569_003609.
  L-Rhamnulose <=> L-Rhamnulose 1-phosphate. ATP + L-Rhamnulose <=> ADP + L-Rhamnulose 1-phosphate (R03014, EC 2.7.1.5). Catalysed by rhamnulokinase: rhaB.
  L-Rhamnulose 1-phosphate <=> Glycerone phosphate. L-Rhamnulose 1-phosphate <=> Glycerone phosphate + (S)-Lactaldehyde (R02263, EC 4.1.2.19). Catalysed by rhamnulose-1-phosphate aldolase: rhaD.
  Deoxycytidine <=> Deoxyuridine. Deoxycytidine + H2O <=> Deoxyuridine + Ammonia (R02485, EC 3.5.4.5). Catalysed by cytidine deaminase: cdd.
  Deoxyuridine <=> dUMP. ATP + Deoxyuridine <=> ADP + dUMP (R02099, EC 2.7.1.21). Catalysed by thymidine kinase: Dpoa569_001986.
  Deoxyuridine <=> dUMP. dUMP + H2O <=> Deoxyuridine + Orthophosphate (R02102, EC 3.1.3.5, 3.1.3.89). Catalysed by 5'-deoxynucleotidase: Dpoa569_0001160, Dpoa569_001138; 5'-nucleotidase / UDP-sugar diphosphatase: Dpoa569_0002685, Dpoa569_002663.
  Deoxyuridine <=> Uracil. Deoxyuridine + Orthophosphate <=> Uracil + 2-Deoxy-D-ribose 1-phosphate (R02484, EC 2.4.2.3, 2.4.2.4, 2.4.2.1). Catalysed by uridine phosphorylase: Dpoa569_003744; thymidine phosphorylase: deoA; purine-nucleoside phosphorylase: deoD.
  (R)-S-Lactoylglutathione <=> Methylglyoxal. (R)-S-Lactoylglutathione <=> Glutathione + Methylglyoxal (R02530, EC 4.4.1.5). Catalysed by lactoylglutathione lyase: gloA (Dpoa569_0001608), gloA (Dpoa569_001586).
  Mannitol <=> D-Mannitol 1-phosphate. Protein N(pi)-phospho-L-histidine + Mannitol <=> Protein histidine + D-Mannitol 1-phosphate (R02704, EC 2.7.1.197). Catalysed by mannitol PTS system EIICBA or EIICB component: Dpoa569_003840.
  beta-D-Fructose 6-phosphate <=> alpha-D-Glucose 6-phosphate. alpha-D-Glucose 6-phosphate <=> beta-D-Fructose 6-phosphate (R02740, EC 5.3.1.9). Catalysed by glucose-6-phosphate isomerase: Dpoa569_000452.
  2-Deoxy-D-ribose 1-phosphate <=> 2-Deoxy-D-ribose 5-phosphate (R02749, EC 5.4.2.7). Catalysed by phosphopentomutase: deoB.
  2-Deoxy-D-ribose 5-phosphate <=> D-Glyceraldehyde 3-phosphate. 2-Deoxy-D-ribose 5-phosphate <=> D-Glyceraldehyde 3-phosphate + Acetaldehyde (R01066, EC 4.1.2.4). Catalysed by deoxyribose-phosphate aldolase: deoC (Dpoa569_0003339), deoC (Dpoa569_003317).
  2-Deoxy-D-ribose 5-phosphate <=> Deoxyribose. 2-Deoxy-D-ribose 5-phosphate + ADP <=> Deoxyribose + ATP (R02750, EC 2.7.1.15). Catalysed by ribokinase: rbsK, Dpoa569_003495.
  3-Oxoacyl-[acyl-carrier protein] <=> (3R)-3-Hydroxyacyl-[acyl-carrier protein]. (3R)-3-Hydroxyacyl-[acyl-carrier protein] + NADP+ <=> 3-Oxoacyl-[acyl-carrier protein] + NADPH + H+ (R02767, EC 1.1.1.100). Catalysed by 3-oxoacyl-[acyl-carrier protein] reductase: fabG, Dpoa569_001736.
  (3R)-3-Hydroxyacyl-[acyl-carrier protein] <=> trans-2,3-Dehydroacyl-[acyl-carrier protein]. (3R)-3-Hydroxyacyl-[acyl-carrier protein] <=> trans-2,3-Dehydroacyl-[acyl-carrier protein] + H2O (R10208, EC 4.2.1.59). Catalysed by 3-hydroxyacyl-[acyl-carrier protein] dehydratase / trans-2-decenoyl-[acyl-carrier protein] isomerase: fabA; 3-hydroxyacyl-[acyl-carrier-protein] dehydratase: fabZ.
  UDP-N-acetylmuramoyl-L-alanine <=> UDP-N-acetylmuramoyl-L-alanyl-D-glutamate. ATP + UDP-N-acetylmuramoyl-L-alanine + D-Glutamate <=> ADP + Orthophosphate + UDP-N-acetylmuramoyl-L-alanyl-D-glutamate (R02783, EC 6.3.2.9). Catalysed by UDP-N-acetylmuramoylalanine--D-glutamate ligase: murD (Dpoa569_0000625), murD (Dpoa569_000602).
  UDP-N-acetylmuramoyl-L-alanyl-gamma-D-glutamyl-L-lysine <=> UDPMurNAc(oyl-L-Ala-D-gamma-Glu-L-Lys-D-Ala-D-Ala). ATP + UDP-N-acetylmuramoyl-L-alanyl-gamma-D-glutamyl-L-lysine + D-Alanyl-D-alanine <=> ADP + Orthophosphate + UDPMurNAc(oyl-L-Ala-D-gamma-Glu-L-Lys-D-Ala-D-Ala) (R04573, EC 6.3.2.10). Catalysed by UDP-N-acetylmuramoyl-tripeptide--D-alanyl-D-alanine ligase: murF.
  UDPMurNAc(oyl-L-Ala-D-gamma-Glu-L-Lys-D-Ala-D-Ala) <=> MurAc(oyl-L-Ala-D-gamma-Glu-L-Lys-D-Ala-D-Ala)-diphospho-undecaprenol. UDPMurNAc(oyl-L-Ala-D-gamma-Glu-L-Lys-D-Ala-D-Ala) + di-trans,poly-cis-Undecaprenyl phosphate <=> UMP + MurAc(oyl-L-Ala-D-gamma-Glu-L-Lys-D-Ala-D-Ala)-diphospho-undecaprenol (R05629, EC 2.7.8.13). Catalysed by phospho-N-acetylmuramoyl-pentapeptide-transferase: mraY.
  MurAc(oyl-L-Ala-D-gamma-Glu-L-Lys-D-Ala-D-Ala)-diphospho-undecaprenol <=> Undecaprenyl-diphospho-N-acetylmuramoyl-(N-acetylglucosamine)-L-alanyl-gamma-D-glutamyl-L-lysyl-D-alanyl-D-alanine. MurAc(oyl-L-Ala-D-gamma-Glu-L-Lys-D-Ala-D-Ala)-diphospho-undecaprenol + UDP-N-acetyl-alpha-D-glucosamine <=> Undecaprenyl-diphospho-N-acetylmuramoyl-(N-acetylglucosamine)-L-alanyl-gamma-D-glutamyl-L-lysyl-D-alanyl-D-alanine + UDP (R05662, EC 2.4.1.227). Catalysed by UDP-N-acetylglucosamine--N-acetylmuramyl-(pentapeptide) pyrophosphoryl-undecaprenol N-acetylglucosamine transferase: murG.
  XTP <=> Xanthosine 5'-phosphate. XTP + H2O <=> Xanthosine 5'-phosphate + Diphosphate (R02720, EC 3.6.1.66). Catalysed by XTP/dITP diphosphohydrolase: rdgB.
  Pantetheine <=> Pantetheine 4'-phosphate. ATP + Pantetheine <=> ADP + Pantetheine 4'-phosphate (R02971, EC 2.7.1.33). Catalysed by type I pantothenate kinase: coaA.
  UDP-N-acetylmuramoyl-L-alanine <=> UDP-N-acetylmuramate. ATP + UDP-N-acetylmuramate + L-Alanine <=> ADP + Orthophosphate + UDP-N-acetylmuramoyl-L-alanine (R03193, EC 6.3.2.8). Catalysed by UDP-N-acetylmuramate--alanine ligase: murC (Dpoa569_0000628), murC (Dpoa569_000605).
  O-Acetyl-L-homoserine <=> L-Cystathionine. O-Acetyl-L-homoserine + L-Cysteine <=> L-Cystathionine + Acetate (R03217, EC 2.5.1.48). Catalysed by cystathionine gamma-synthase: metB.
  (R)-3-(4-Hydroxyphenyl)lactate <=> 3-(4-Hydroxyphenyl)pyruvate. (R)-3-(4-Hydroxyphenyl)lactate + NAD+ <=> 3-(4-Hydroxyphenyl)pyruvate + NADH + H+ (R03337, EC 1.1.1.237). Catalysed by hydroxycarboxylate dehydrogenase B: Dpoa569_001506, Dpoa569_002383.
  (R)-3-(4-Hydroxyphenyl)lactate <=> 3-(4-Hydroxyphenyl)pyruvate. (R)-3-(4-Hydroxyphenyl)lactate + NADP+ <=> 3-(4-Hydroxyphenyl)pyruvate + NADPH + H+ (R03339, EC 1.1.1.237). Catalysed by hydroxycarboxylate dehydrogenase B: Dpoa569_001506, Dpoa569_002383.
  2-Carboxy-2,5-dihydro-5-oxofuran-2-acetate <=> 2-Oxo-2,3-dihydrofuran-5-acetate. 2-Carboxy-2,5-dihydro-5-oxofuran-2-acetate <=> 2-Oxo-2,3-dihydrofuran-5-acetate + CO2 (R03470, EC 4.1.1.44). Catalysed by 4-carboxymuconolactone decarboxylase: Dpoa569_003421.
  2',3'-Cyclic AMP <=> 3'-AMP. 2',3'-Cyclic AMP + H2O <=> 3'-AMP (R03537, EC 3.1.4.16). Catalysed by 2',3'-cyclic-nucleotide 2'-phosphodiesterase / 3'-nucleotidase: Dpoa569_0000760, Dpoa569_000738.
  3'-AMP <=> Adenosine. 3'-AMP + H2O <=> Adenosine + Orthophosphate (R01562, EC 3.1.3.6). Catalysed by 2',3'-cyclic-nucleotide 2'-phosphodiesterase / 3'-nucleotidase: Dpoa569_0000760, Dpoa569_000738.
  2',3'-Cyclic UMP <=> 3'-UMP. 2',3'-Cyclic UMP + H2O <=> 3'-UMP (R03538, EC 3.1.4.16). Catalysed by 2',3'-cyclic-nucleotide 2'-phosphodiesterase / 3'-nucleotidase: Dpoa569_0000760, Dpoa569_000738.
  3'-UMP <=> Uridine. 3'-UMP + H2O <=> Uridine + Orthophosphate (R01877, EC 3.1.3.6). Catalysed by 2',3'-cyclic-nucleotide 2'-phosphodiesterase / 3'-nucleotidase: Dpoa569_0000760, Dpoa569_000738.
  Carbamate <=> Carbamoyl phosphate. ATP + Carbamate <=> ADP + Carbamoyl phosphate (R01395, EC 6.3.5.5). Catalysed by carbamoyl-phosphate synthase large subunit: carB; carbamoyl-phosphate synthase small subunit: carA.
  D-Allose <=> D-Allose 6-phosphate. ATP + D-Allose <=> ADP + D-Allose 6-phosphate (R03576, EC 2.7.1.55). Catalysed by allose kinase: alsK (Dpoa569_0003518), alsK (Dpoa569_003496).
  D-Allulose 6-phosphate <=> D-Fructose 6-phosphate (R09031, EC 5.1.3.-). Catalysed by D-allulose-6-phosphate 3-epimerase: Dpoa569_003497.
  L-Selenocysteine <=> L-Alanine + Hydrogen selenide. L-Selenocysteine + Reduced acceptor <=> Hydrogen selenide + L-Alanine + Acceptor (R03599, EC 4.4.1.16). Catalysed by cysteine desulfurase / selenocysteine lyase: sufS (Dpoa569_0001589), sufS (Dpoa569_001567).
  Linoleate <=> Phosphatidylcholine. Phosphatidylcholine + H2O <=> 1-Acyl-sn-glycero-3-phosphocholine + Linoleate (R07064, EC 3.1.1.4). Catalysed by phospholipase A1/A2: pldA.
  Glutaminyl-tRNA <=> L-Glutamine. ATP + L-Glutamine + tRNA(Gln) <=> AMP + Diphosphate + Glutaminyl-tRNA (R03652, EC 6.1.1.18). Catalysed by glutaminyl-tRNA synthetase: glnS (Dpoa569_0002586), glnS (Dpoa569_002564).
  Phylloquinone <=> Phylloquinol. Phylloquinone + NADH + H+ <=> Phylloquinol + NAD+ (R03816, EC 1.6.5.2). Catalysed by NAD(P)H dehydrogenase (quinone): Dpoa569_002287; NAD(P)H dehydrogenase (quinone): Dpoa569_001905.
  Glutaminyl-tRNA <=> L-Glutamyl-tRNA(Gln). Glutaminyl-tRNA + L-Glutamate + Orthophosphate + ADP <=> L-Glutamyl-tRNA(Gln) + L-Glutamine + ATP + H2O (R03905, EC 6.3.5.7). Catalysed by aspartyl-tRNA(Asn)/glutamyl-tRNA(Gln) amidotransferase subunit A: Dpoa569_000755.
  2',3'-Cyclic CMP <=> 3'-CMP. 2',3'-Cyclic CMP + H2O <=> 3'-CMP (R03929, EC 3.1.4.16). Catalysed by 2',3'-cyclic-nucleotide 2'-phosphodiesterase / 3'-nucleotidase: Dpoa569_0000760, Dpoa569_000738.
  3'-CMP <=> Cytidine. 3'-CMP + H2O <=> Cytidine + Orthophosphate (R02370, EC 3.1.3.6). Catalysed by 2',3'-cyclic-nucleotide 2'-phosphodiesterase / 3'-nucleotidase: Dpoa569_0000760, Dpoa569_000738.
  3-Hydroxyisovaleryl-CoA <=> 3-Methylcrotonyl-CoA. 3-Hydroxyisovaleryl-CoA <=> 3-Methylcrotonyl-CoA + H2O (R04137, EC 4.2.1.17). Catalysed by 3-hydroxyacyl-CoA dehydrogenase / enoyl-CoA hydratase / 3-hydroxybutyryl-CoA epimerase: fadJ; 3-hydroxyacyl-CoA dehydrogenase / enoyl-CoA hydratase / 3-hydroxybutyryl-CoA epimerase / enoyl-CoA isomerase: fadB.
  alpha-D-Galactosyl-(1->4)-beta-D-galactosyl-(1->4)-beta-D-glucosyl-(1<->1)-ceramide <=> Lactosylceramide. alpha-D-Galactosyl-(1->4)-beta-D-galactosyl-(1->4)-beta-D-glucosyl-(1<->1)-ceramide + H2O <=> D-Galactose + Lactosylceramide (R03618, EC 3.2.1.22). Catalysed by alpha-galactosidase: Dpoa569_002327.
  (2S,3S)-3-Hydroxy-2-methylbutanoyl-CoA <=> 2-Methylacetoacetyl-CoA. (2S,3S)-3-Hydroxy-2-methylbutanoyl-CoA + NAD+ <=> 2-Methylacetoacetyl-CoA + NADH + H+ (R04203, EC 1.1.1.35). Catalysed by 3-hydroxyacyl-CoA dehydrogenase / enoyl-CoA hydratase / 3-hydroxybutyryl-CoA epimerase: fadJ; 3-hydroxyacyl-CoA dehydrogenase / enoyl-CoA hydratase / 3-hydroxybutyryl-CoA epimerase / enoyl-CoA isomerase: fadB.
  (2S,3S)-3-Hydroxy-2-methylbutanoyl-CoA <=> 2-Methylbut-2-enoyl-CoA. (2S,3S)-3-Hydroxy-2-methylbutanoyl-CoA <=> 2-Methylbut-2-enoyl-CoA + H2O (R04204, EC 4.2.1.17). Catalysed by 3-hydroxyacyl-CoA dehydrogenase / enoyl-CoA hydratase / 3-hydroxybutyryl-CoA epimerase: fadJ; 3-hydroxyacyl-CoA dehydrogenase / enoyl-CoA hydratase / 3-hydroxybutyryl-CoA epimerase / enoyl-CoA isomerase: fadB.
  2-Methylbut-2-enoyl-CoA <=> (S)-2-Methylbutanoyl-CoA. (S)-2-Methylbutanoyl-CoA + Acceptor <=> 2-Methylbut-2-enoyl-CoA + Reduced acceptor (R03172, EC 1.3.8.7). Catalysed by acyl-CoA dehydrogenase: Dpoa569_003520, Dpoa569_003811.
  O-1-Alk-1-enyl-2-acyl-sn-glycero-3-phosphoethanolamine <=> 1-Alkenyl-2-acylglycerol. O-1-Alk-1-enyl-2-acyl-sn-glycero-3-phosphoethanolamine + H2O <=> 1-Alkenyl-2-acylglycerol + Ethanolamine phosphate (R07381, EC 3.1.4.3). Catalysed by phospholipase C: Dpoa569_003287.
  L-Selenocysteine <=> L-Selenocystathionine. O-Phosphorylhomoserine + L-Selenocysteine <=> L-Selenocystathionine + Orthophosphate (R04944, EC 2.5.1.48). Catalysed by cystathionine gamma-synthase: metB.
  L-Selenocystathionine <=> Selenohomocysteine. L-Selenocystathionine + H2O <=> Selenohomocysteine + Ammonia + Pyruvate (R04941, EC 4.4.1.13). Catalysed by cysteine-S-conjugate beta-lyase: metC, Dpoa569_002377.
  Selenohomocysteine <=> L-Selenomethionine. Selenohomocysteine + 5-Methyltetrahydropteroyltri-L-glutamate <=> L-Selenomethionine + Tetrahydropteroyltri-L-glutamate (R09365, EC 2.1.1.13, 2.1.1.14). Catalysed by 5-methyltetrahydrofolate--homocysteine methyltransferase: metH; 5-methyltetrahydropteroyltriglutamate--homocysteine methyltransferase: metE, Dpoa569_002747.
  L-Selenomethionine <=> Selenomethionyl-tRNA(Met). ATP + L-Selenomethionine + tRNA(Met) <=> AMP + Diphosphate + Selenomethionyl-tRNA(Met) (R04773, EC 6.1.1.10). Catalysed by methionyl-tRNA synthetase: metG (Dpoa569_0002515), metG (Dpoa569_002493).
  L-Selenocysteine <=> L-Selenocystathionine. O-Succinyl-L-homoserine + L-Selenocysteine <=> L-Selenocystathionine + Succinate (R04946, EC 2.5.1.48). Catalysed by cystathionine gamma-synthase: metB.
  2',3'-Cyclic GMP <=> Guanosine 3'-phosphate. 2',3'-Cyclic GMP + H2O <=> Guanosine 3'-phosphate (R05135, EC 3.1.4.16). Catalysed by 2',3'-cyclic-nucleotide 2'-phosphodiesterase / 3'-nucleotidase: Dpoa569_0000760, Dpoa569_000738.
  Guanosine 3'-phosphate <=> Guanosine. Guanosine 3'-phosphate + H2O <=> Guanosine + Orthophosphate (R02148, EC 3.1.3.6). Catalysed by 2',3'-cyclic-nucleotide 2'-phosphodiesterase / 3'-nucleotidase: Dpoa569_0000760, Dpoa569_000738.
  trans-3-Chloroallyl aldehyde <=> trans-3-Chloro-2-propene-1-ol. trans-3-Chloro-2-propene-1-ol + NAD+ <=> trans-3-Chloroallyl aldehyde + NADH + H+ (R05233, EC 1.1.1.1). Catalysed by S-(hydroxymethyl)glutathione dehydrogenase / alcohol dehydrogenase: Dpoa569_002169; acetaldehyde dehydrogenase / alcohol dehydrogenase: adhE; alcohol dehydrogenase: yiaY.
  cis-3-Chloroallyl aldehyde <=> cis-3-Chloro-2-propene-1-ol. cis-3-Chloro-2-propene-1-ol + NAD+ <=> cis-3-Chloroallyl aldehyde + NADH + H+ (R05234, EC 1.1.1.1). Catalysed by S-(hydroxymethyl)glutathione dehydrogenase / alcohol dehydrogenase: Dpoa569_002169; acetaldehyde dehydrogenase / alcohol dehydrogenase: adhE; alcohol dehydrogenase: yiaY.
  Chloroacetic acid <=> Glycolate. Chloroacetic acid + H2O <=> Glycolate + Hydrochloric acid (R05287, EC 3.8.1.2). Catalysed by 2-haloacid dehalogenase: Dpoa569_001193.
  cis-2-Chloro-4-carboxymethylenebut-2-en-1,4-olide <=> 2-Chloromaleylacetate. cis-2-Chloro-4-carboxymethylenebut-2-en-1,4-olide + H2O <=> 2-Chloromaleylacetate (R05511, EC 3.1.1.45). Catalysed by carboxymethylenebutenolidase: Dpoa569_003745.
  D-Galactarate <=> 5-Dehydro-4-deoxy-D-glucarate. D-Galactarate <=> 5-Dehydro-4-deoxy-D-glucarate + H2O (R05608, EC 4.2.1.42). Catalysed by galactarate dehydratase: garD (Dpoa569_0000798), garD (Dpoa569_000776).
  Reduced riboflavin <=> Riboflavin. Reduced riboflavin + NADP+ <=> Riboflavin + NADPH + H+ (R05707, EC 1.5.1.41). Catalysed by NAD(P)H-flavin reductase: Dpoa569_003724.
  (R,R)-Tartaric acid <=> 2-Hydroxy-3-oxosuccinate. (R,R)-Tartaric acid + NAD+ <=> 2-Hydroxy-3-oxosuccinate + NADH + H+ (R06180, EC 1.1.1.93). Catalysed by tartrate dehydrogenase/decarboxylase / D-malate dehydrogenase: Dpoa569_003117.
  1-(1-Alkenyl)-sn-glycero-3-phosphoethanolamine <=> O-1-Alk-1-enyl-2-acyl-sn-glycero-3-phosphoethanolamine. O-1-Alk-1-enyl-2-acyl-sn-glycero-3-phosphoethanolamine + H2O <=> 1-(1-Alkenyl)-sn-glycero-3-phosphoethanolamine + Carboxylate (R07379, EC 3.1.1.4). Catalysed by phospholipase A1/A2: pldA.
  (R)-Lipoate <=> Lipoyl-AMP. ATP + (R)-Lipoate <=> Diphosphate + Lipoyl-AMP (R07770, EC 6.3.1.20). Catalysed by lipoate---protein ligase: Dpoa569_001532.
  4-Fluoromuconolactone <=> 2-Maleylacetate. 4-Fluoromuconolactone + H2O <=> 2-Maleylacetate + Hydrofluoric acid (R08121, EC 3.1.1.45). Catalysed by carboxymethylenebutenolidase: Dpoa569_003745.
  Reduced riboflavin <=> Riboflavin. Reduced riboflavin + NAD+ <=> Riboflavin + NADH + H+ (R09750, EC 1.5.1.41). Catalysed by NAD(P)H-flavin reductase: Dpoa569_003724.
  Linamarin <=> Acetone cyanohydrin. Linamarin + H2O <=> Acetone cyanohydrin + beta-D-Glucose (R10040, EC 3.2.1.21). Catalysed by beta-glucosidase: bglX, Dpoa569_002278.
  Biotin sulfoxide <=> Biotin. Biotin sulfoxide + NADPH + H+ <=> Biotin + NADP+ + H2O (R10127, EC 1.-.-.-). Catalysed by biotin/methionine sulfoxide reductase: Dpoa569_003110.
  L-Allothreonine <=> L-2-Amino-3-oxobutanoic acid. L-Allothreonine + NADP+ <=> L-2-Amino-3-oxobutanoic acid + NADPH + H+ (R10851, EC 1.1.1.381). Catalysed by 3-hydroxy acid dehydrogenase / malonic semialdehyde reductase: ydfG.
  (S)-2-Aminobutanoate <=> 2-Oxobutanoate. (S)-2-Aminobutanoate + 2-Oxoglutarate <=> 2-Oxobutanoate + L-Glutamate (R10991, EC 2.6.1.42). Catalysed by branched-chain amino acid aminotransferase: ilvE.
  (S)-2-Aminobutanoate <=> gamma-L-Glutamyl-L-2-aminobutyrate. ATP + L-Glutamate + (S)-2-Aminobutanoate <=> ADP + Orthophosphate + gamma-L-Glutamyl-L-2-aminobutyrate (R10993, EC 6.3.2.2). Catalysed by glutamate---cysteine ligase: Dpoa569_003065.
  gamma-L-Glutamyl-L-2-aminobutyrate <=> Ophthalmate. ATP + gamma-L-Glutamyl-L-2-aminobutyrate + Glycine <=> ADP + Orthophosphate + Ophthalmate (R10994, EC 6.3.2.3). Catalysed by glutathione synthase: gshB, Dpoa569_001720.
  (R)-Lipoate <=> Enzyme N6-(lipoyl)lysine. ATP + (R)-Lipoate + [Lipoyl-carrier protein]-L-lysine <=> Protein N6-(lipoyl)lysine + AMP + Diphosphate (R11143, EC 6.3.1.20). Catalysed by lipoate---protein ligase: Dpoa569_001532.
  Oxamate <=> Oxalate. Oxamate + H2O <=> Oxalate + Ammonia (R11617, EC 3.5.1.126). Catalysed by oxamate amidohydrolase: Dpoa569_0003038, Dpoa569_003016.
  H. pylori KDO2-lipid IVA <=> Stearoyl-KDO2-lipid IVA. Octadecanoyl-[acyl-carrier protein] + H. pylori KDO2-lipid IVA <=> Stearoyl-KDO2-lipid IVA + Acyl-carrier protein (R12193, EC 2.3.1.-). Catalysed by Kdo2-lipid IVA lauroyltransferase/acyltransferase: lpxL.
  Acyl-[acyl-carrier protein] <=> Acyl phosphate. Acyl-[acyl-carrier protein] + Orthophosphate <=> Acyl phosphate + Acyl-carrier protein (R12240, EC 2.3.1.274). Catalysed by phosphate acyltransferase: plsX (Dpoa569_0001516), plsX (Dpoa569_001494).
  (R)-Lipoate <=> Lipoylprotein. ATP + (R)-Lipoate + Glycine cleavage system H <=> Lipoylprotein + AMP + Diphosphate (R12433, EC 6.3.1.20). Catalysed by lipoate---protein ligase: Dpoa569_001532.
  Dihydrolipoate <=> Dihydrolipoyl-AMP. ATP + Dihydrolipoate <=> Dihydrolipoyl-AMP + Diphosphate (R12434). Catalysed by lipoate---protein ligase: Dpoa569_001532.
  Daidzin <=> Daidzein. Daidzin + H2O <=> Daidzein + beta-D-Glucose (R13051, EC 3.2.1.21). Catalysed by beta-glucosidase: bglX, Dpoa569_002278.
  D-Cysteate <=> Pyruvate. D-Cysteate + H2O <=> Pyruvate + HSO3- + Ammonia (R13759). Catalysed by L-cysteate sulfo-lyase: Dpoa569_002382.
  Acyl-[acyl-carrier protein] + Malonyl-[acyl-carrier protein] <=> 3-Oxoacyl-[acyl-carrier protein] + CO2 + Acyl-carrier protein (R02768, EC 2.3.1.179, 2.3.1.41). Catalysed by 3-oxoacyl-[acyl-carrier-protein] synthase I: fabB; 3-oxoacyl-[acyl-carrier-protein] synthase II: fabF.

Other genes on the map
  cydX (Dpoa569_0002554): cytochrome bd-I ubiquinol oxidase subunit X [K00424; EC 7.1.1.7]
  cydX (Dpoa569_002532): cytochrome bd-I oxidase subunit CydX [K00424; EC 7.1.1.7]
  atpB (Dpoa569_0000021): F-type H+-transporting ATPase subunit a [K02108]
  atpF (Dpoa569_0000019): F-type H+-transporting ATPase subunit b [K02109]
  atpF (Dpoa569_003921): F0F1 ATP synthase subunit B [K02109]
  atpE (Dpoa569_0000020): F-type H+-transporting ATPase subunit c [K02110]
  atpE (Dpoa569_003922): F0F1 ATP synthase subunit C [K02110]
  atpA (Dpoa569_0000017): F-type H+/Na+-transporting ATPase subunit alpha [K02111; EC 7.1.2.2, 7.2.2.1]
  atpA (Dpoa569_003919): F0F1 ATP synthase subunit alpha [K02111; EC 7.1.2.2, 7.2.2.1]
  atpD (Dpoa569_0000015): F-type H+/Na+-transporting ATPase subunit beta [K02112; EC 7.1.2.2, 7.2.2.1]
  atpD (Dpoa569_003917): F0F1 ATP synthase subunit beta [K02112; EC 7.1.2.2, 7.2.2.1]
  atpH (Dpoa569_0000018): F-type H+-transporting ATPase subunit delta [K02113]
  atpH (Dpoa569_003920): F0F1 ATP synthase subunit delta [K02113]
  atpC (Dpoa569_0000014): F-type H+-transporting ATPase subunit epsilon [K02114]
  atpC (Dpoa569_003916): F0F1 ATP synthase subunit epsilon [K02114]
  atpG (Dpoa569_0000016): F-type H+-transporting ATPase subunit gamma [K02115]
  atpG (Dpoa569_003918): F0F1 ATP synthase subunit gamma [K02115]
  Dpoa569_002708: cytochrome o ubiquinol oxidase subunit III [K02299]
  Dpoa569_002709: cytochrome o ubiquinol oxidase subunit IV [K02300]
  nagB (Dpoa569_002566): glucosamine-6-phosphate deaminase [K02564; EC 3.5.99.6]
  rfaC (Dpoa569_003759): lipopolysaccharide heptosyltransferase RfaC [K02841; EC 2.4.99.23]
  rfaF (Dpoa569_0003780): lipopolysaccharide heptosyltransferase II [K02843; EC 2.4.99.24]
  rfaF (Dpoa569_003758): ADP-heptose--LPS heptosyltransferase RfaF [K02843; EC 2.4.99.24]
  Dpoa569_003766: glycosyltransferase family 4 protein [K02844; EC 2.4.1.-]
  rfaQ (Dpoa569_0003787): lipopolysaccharide heptosyltransferase III [K02849; EC 2.4.99.25]
  rfaQ (Dpoa569_003765): putative lipopolysaccharide heptosyltransferase III [K02849; EC 2.4.99.25]
  Dpoa569_000598: peptidoglycan glycosyltransferase FtsI [K03587; EC 3.4.16.4]
  ftsI (Dpoa569_002428): peptidoglycan glycosyltransferase FtsI [K03587; EC 3.4.16.4]
  mtgA (Dpoa569_0003662): peptidoglycan glycosyltransferase [K03814; EC 2.4.99.28]
  mtgA (Dpoa569_003640): monofunctional biosynthetic peptidoglycan transglycosylase [K03814; EC 2.4.99.28]
  Dpoa569_001513: NAD(P)/FAD-dependent oxidoreductase [K03885; EC 1.6.5.9]
  mrcB (Dpoa569_0000869): penicillin-binding protein 1B [K05365; EC 2.4.99.28, 3.4.16.4]
  mrcB (Dpoa569_000847): bifunctional glycosyl transferase/transpeptidase [K05365; EC 2.4.99.28, 3.4.16.4]
  mrcA (Dpoa569_0000370): penicillin-binding protein 1A [K05366; EC 2.4.99.28, 3.4.16.4]
  mrcA (Dpoa569_000347): peptidoglycan glycosyltransferase/peptidoglycan DD-transpeptidase MrcA [K05366; EC 2.4.99.28, 3.4.16.4]
  Dpoa569_002594: peptidoglycan DD-transpeptidase MrdA [K05515; EC 3.4.16.4]
  Dpoa569_002155: serine-type D-Ala-D-Ala carboxypeptidase [K07258; EC 3.4.16.4]
  dacA (Dpoa569_002597): D-alanyl-D-alanine carboxypeptidase DacA [K07258; EC 3.4.16.4]
  dacB (Dpoa569_003343): serine-type D-Ala-D-Ala carboxypeptidase [K07259; EC 3.4.16.4, 3.4.21.-]
  Dpoa569_003320: SCP2 domain-containing protein [K24843]

Modules complete in this genome
  Valine/isoleucine biosynthesis, pyruvate => valine / 2-oxobutanoate => isoleucine (M00019)
  Serine biosynthesis, glycerate-3P => serine (M00020)
  Cysteine biosynthesis, serine => cysteine (M00021)
  Shikimate pathway, phosphoenolpyruvate + erythrose-4P => chorismate (M00022)
  Tryptophan biosynthesis, chorismate => tryptophan (M00023)
  Phenylalanine biosynthesis, chorismate => phenylpyruvate => phenylalanine (M00024)
  Tyrosine biosynthesis, chorismate => HPP => tyrosine (M00025)
  Riboflavin biosynthesis, plants and bacteria, GTP => riboflavin/FMN/FAD (M00125)
  Tetrahydrofolate biosynthesis, GTP => THF (M00126)
  Fumarate reductase, prokaryotes (M00150)
  Histidine biosynthesis, PRPP => histidine (M00026)
  Ornithine biosynthesis, glutamate => ornithine (M00028)
  Thiamine biosynthesis, prokaryotes, AIR (+ DXP/tyrosine) => TMP/TPP (M00127)
  De novo purine biosynthesis, PRPP + glutamine => IMP (M00048)
  Adenine ribonucleotide biosynthesis, IMP => ADP,ATP (M00049)
  Guanine ribonucleotide biosynthesis, IMP => GDP,GTP (M00050)
  De novo pyrimidine biosynthesis, glutamine (+ PRPP) => UMP (M00051)
  Pyrimidine ribonucleotide biosynthesis, UMP => UDP/UTP,CDP/CTP (M00052)
  Deoxyribonucleotide biosynthesis, ADP/GDP/CDP/UDP => dATP/dGTP/dCTP/dUTP (M00053)
  Methionine salvage pathway (M00034)
  beta-Oxidation, acyl-CoA synthesis (M00086)
  Polyamine biosynthesis, arginine => agmatine => putrescine => spermidine (M00133)
  KDO2-lipid A biosynthesis, Raetz pathway, LpxL-LpxM type (M00060)
  Glucuronate degradation, glucuronate => pyruvate + glyceraldehyde-3P (M00061)
  CMP-KDO biosynthesis, ribulose-5P => CMP-KDO (M00063)
  ADP-LDmanHep biosynthesis, sedoheptulose-7P => ADP-LDmanHep (M00064)
  Cytochrome bd ubiquinol oxidase (M00153)
  Histidine degradation, histidine => N-formiminoglutamate => glutamate (M00045)
  NADH:quinone oxidoreductase, prokaryotes (M00144)
  Succinate dehydrogenase, prokaryotes (M00149)
  Citrate cycle, first carbon oxidation, oxaloacetate => 2-oxoglutarate (M00010)
  Citrate cycle, second carbon oxidation, 2-oxoglutarate => oxaloacetate (M00011)
  Glyoxylate cycle (M00012)
  Glycolysis, core module involving three-carbon compounds (M00002)
  Gluconeogenesis, oxaloacetate => fructose-6P (M00003)
  Pentose phosphate pathway (Pentose phosphate cycle) (M00004)
  PRPP biosynthesis, ribose-5P => PRPP (M00005)
  Pentose phosphate pathway, oxidative phase, glucose-6P => ribulose-5P (M00006)
  Glycolysis (Embden-Meyerhof pathway), glucose => pyruvate (M00001)
  NAD biosynthesis, aspartate => quinolinate => NAD (M00115)
  Menaquinone biosynthesis, chorismate (+ polyprenyl-PP) => menaquinol (M00116)
  Ubiquinone biosynthesis, prokaryotes, chorismate (+ polyprenyl-PP) => ubiquinol (M00117)
  Glutathione biosynthesis, glutamate => glutathione (M00118)
  Pantothenate biosynthesis, valine/L-aspartate => pantothenate (M00119)
  Pentose phosphate pathway, non-oxidative phase, fructose-6P => ribose-5P (M00007)
  Citrate cycle (TCA cycle, Krebs cycle) (M00009)
  Proline biosynthesis, glutamate => proline (M00015)
  Lysine biosynthesis, succinyl-DAP pathway, aspartate => lysine (M00016)
  Methionine biosynthesis, aspartate => homoserine => methionine (M00017)
  Threonine biosynthesis, aspartate => homoserine => threonine (M00018)
  Coenzyme A biosynthesis, pantothenate => CoA (M00120)
  Heme biosynthesis, plants and bacteria, glutamate => heme (M00121)
  Biotin biosynthesis, pimeloyl-ACP/CoA => biotin (M00123)
  Pyridoxal phosphate biosynthesis, erythrose-4P => pyridoxal-P (M00124)
  Assimilatory sulfate reduction, sulfate => H2S (M00176)
  UDP-Glc biosynthesis, Glc => UDP-Glc (M00549)
  Betaine biosynthesis, choline => betaine (M00555)
  Glycine cleavage system (M00621)
  Galactose degradation, Leloir pathway, galactose => alpha-D-glucose-1P (M00632)
  Und-P-alpha-L-Ara4N biosynthesis, UDP-Glc => UDP-L-Ara4FN => Und-P-alpha-L-Ara4N (M00761)
  Cytochrome o ubiquinol oxidase (M00417)
  Assimilatory nitrate reduction, nitrate => ammonia (M00531)
  UDP-Gal biosynthesis, Gal => UDP-Gal (M00554)
  Isoleucine biosynthesis, threonine => 2-oxobutanoate => isoleucine (M00570)
  Pimeloyl-ACP biosynthesis, BioC-BioH pathway, malonyl-ACP => pimeloyl-ACP (M00572)
  Galacturonate degradation, bacteria, galacturonate => pyruvate + glyceraldehyde-3P (M00631)
  F-type ATPase, prokaryotes and chloroplasts (M00157)
  Phosphate acetyltransferase-acetate kinase pathway, acetyl-CoA => acetate (M00579)
  Leucine biosynthesis, 2-oxoisovalerate => 2-oxoisocaproate (M00432)
  Fatty acid biosynthesis, initiation (M00082)
  Fatty acid biosynthesis, elongation (M00083)
  CAM (Crassulacean acid metabolism), dark (M00168)
  Pyruvate oxidation, pyruvate => acetyl-CoA (M00307)
  beta-Oxidation (M00087)
  Phosphatidylethanolamine (PE) biosynthesis, PA => PS => PE (M00093)
  Arginine biosynthesis, ornithine => arginine (M00844)
  Siroheme biosynthesis, glutamyl-tRNA => siroheme (M00846)
  Glycogen degradation, glycogen => glucose-6P (M00855)
  dTDP-L-Rha biosynthesis, Glc-1P => dTDP-L-Rha (M00793)
  Glycogen biosynthesis, glucose-1P => glycogen/starch (M00854)
  Lipoic acid biosynthesis, plants and bacteria, octanoyl-ACP => dihydrolipoyl-E2/H (M00881)
  Molybdenum cofactor biosynthesis, GTP => molybdenum cofactor (M00880)
  Pyrimidine deoxyribonucleotide biosynthesis, UDP => dTTP (M00938)
  Proline degradation, proline => glutamate (M00970)
  UDP-GlcNAc biosynthesis, prokaryotes, Fru-6P => UDP-GlcNAc (M00909)
  Ubiquinone biosynthesis, O2-independent, prokaryotes, chorismate (+ polyprenyl-PP) => ubiquinol (M00989)
  UDP-MurNAc biosynthesis, Fru-6P => UDP-MurNAc (M00995)
  PreQ1 biosynthesis, GTP => 7-Aminomethyl-7-deazaguanine (M00988)
  Achromobactin biosynthesis, serine + citrate => achromobactin (M01058)
  UDP-GlcA/GalA biosynthesis, UDP-Glc => UDP-GlcA => UDP-GalA (M00999)
  UDP-ManNAcA biosynthesis, UDP-GlcNAc => UDP-ManNAcA (M01014)
  dTDP-D-Fuc4NAc biosynthesis, Glc-1P => dTDP-D-Fuc4NAc (M01025)
  GDP-Man biosynthesis, Fru-6P => GDP-Man (M01000)

Related pathways
  Glycolysis / Gluconeogenesis; Citrate cycle (TCA cycle); Pentose phosphate pathway; Pentose and glucuronate interconversions; Fructose and mannose metabolism; Galactose metabolism; Ascorbate and aldarate metabolism; Fatty acid biosynthesis; Fatty acid degradation; Ubiquinone and other terpenoid-quinone biosynthesis; Oxidative phosphorylation; Arginine biosynthesis; Purine metabolism; Pyrimidine metabolism; Alanine, aspartate and glutamate metabolism; Glycine, serine and threonine metabolism; Monobactam biosynthesis; Cysteine and methionine metabolism; Valine, leucine and isoleucine degradation; Valine, leucine and isoleucine biosynthesis; Lysine biosynthesis; Lysine degradation; Arginine and proline metabolism; Carbapenem biosynthesis; Histidine metabolism; Tyrosine metabolism; Phenylalanine metabolism; Chlorocyclohexane and chlorobenzene degradation; Benzoate degradation; Fluorobenzoate degradation; Tryptophan metabolism; Phenylalanine, tyrosine and tryptophan biosynthesis; Novobiocin biosynthesis; beta-Alanine metabolism; Taurine and hypotaurine metabolism; Phosphonate and phosphinate metabolism; Selenocompound metabolism; Cyanoamino acid metabolism; D-Amino acid metabolism; Glutathione metabolism; Starch and sucrose metabolism; Other glycan degradation; Amino sugar and nucleotide sugar metabolism; Streptomycin biosynthesis; Polyketide sugar unit biosynthesis; Acarbose and validamycin biosynthesis; Lipopolysaccharide biosynthesis; O-Antigen nucleotide sugar biosynthesis; O-Antigen repeat unit biosynthesis; Exopolysaccharide biosynthesis; Peptidoglycan biosynthesis; Teichoic acid biosynthesis; Glycerolipid metabolism; Inositol phosphate metabolism; Glycerophospholipid metabolism; Ether lipid metabolism; alpha-Linolenic acid metabolism; Sphingolipid metabolism; Pyruvate metabolism; Toluene degradation; Chloroalkane and chloroalkene degradation; Naphthalene degradation; Aminobenzoate degradation; Glyoxylate and dicarboxylate metabolism; Nitrotoluene degradation; Propanoate metabolism; Butanoate metabolism; C5-Branched dibasic acid metabolism; One carbon pool by folate; Methane metabolism; Carbon fixation by Calvin cycle; Other carbon fixation pathways; Thiamine metabolism; Riboflavin metabolism; Vitamin B6 metabolism; Nicotinate and nicotinamide metabolism; Pantothenate and CoA biosynthesis; Biotin metabolism; Lipoic acid metabolism; Folate biosynthesis; Atrazine degradation; Porphyrin metabolism; Terpenoid backbone biosynthesis; Pinene, camphor and geraniol degradation; Nitrogen metabolism; Sulfur metabolism; Caprolactam degradation; Degradation of flavonoids; Biosynthesis of various other secondary metabolites; Biosynthesis of various antibiotics; Biosynthesis of various plant secondary metabolites; Biosynthesis of unsaturated fatty acids; Biosynthesis of siderophore group nonribosomal peptides
